Cardiolipin Biosynthesis CL(22:5(4Z,7Z,10Z,13Z,16Z)/18:2(9Z,12Z)/16:0/18:4(6Z,9Z,12Z,15Z)) (SMP0243248)

Organism: Homo sapiens
Category: Metabolite Pathway / Metabolic

Description:
Cardiolipin (CL) is an important component of the inner mitochondrial membrane where it constitutes about 20% of the total lipid composition. It is essential for the optimal function of numerous enzymes that are involved in mitochondrial energy metabolism (Wikipedia). Cardiolipin biosynthesis occurs mainly in the mitochondria, but there also exists an alternative synthesis route for CDP-diacylglycerol that takes place in the endoplasmic reticulum. This second route may supplement this pathway. All membrane-localized enzymes are coloured dark green in the image. First, dihydroxyacetone phosphate (or glycerone phosphate) from glycolysis is used by the cytosolic enzyme glycerol-3-phosphate dehydrogenase [NAD(+)] to synthesize sn-glycerol 3-phosphate. Second, the mitochondrial outer membrane enzyme glycerol-3-phosphate acyltransferase esterifies an acyl-group to the sn-1 position of sn-glycerol 3-phosphate to form 1-acyl-sn-glycerol 3-phosphate (lysophosphatidic acid or LPA). Third, the enzyme 1-acyl-sn-glycerol-3-phosphate acyltransferase converts LPA into phosphatidic acid (PA or 1,2-diacyl-sn-glycerol 3-phosphate) by esterifying an acyl-group to the sn-2 position of the glycerol backbone. PA is then transferred to the inner mitochondrial membrane to continue cardiolipin synthesis. Fourth, magnesium-dependent phosphatidate cytidylyltransferase catalyzes the conversion of PA into CDP-diacylglycerol. Fifth, CDP-diacylglycerol--glycerol-3-phosphate 3-phosphatidyltransferase synthesizes phosphatidylglycerophosphate (PGP). Sixth, phosphatidylglycerophosphatase and protein-tyrosine phosphatase dephosphorylates PGP to form phosphatidylglycerol (PG). Last, cardiolipin synthase catalyzes the synthesis of cardiolipin by transferring a phosphatidyl group from a second CDP-diacylglycerol to PG. It requires a divalent metal cation cofactor.

Reactions among these elements:
1. Dihydroxyacetone phosphate + NADH => Glycerol 3-phosphate + NAD; catalyst: Glycerol-3-phosphate dehydrogenase [NAD(+)], cytoplasmic (GPD1)
2. Osbondoyl-CoA + Glycerol 3-phosphate => Coenzyme A + LysoPA(22:5(4Z,7Z,10Z,13Z,16Z)/0:0); catalyst: Glycerol-3-phosphate acyltransferase (GPAM)
3. LysoPA(22:5(4Z,7Z,10Z,13Z,16Z)/0:0) + Linoleoyl-CoA => PA(22:5(4Z,7Z,10Z,13Z,16Z)/18:2(9Z,12Z)) + Coenzyme A; catalyst: 1-Acyl-sn-glycerol-3-phosphate acyltransferase epsilon (AGPAT5)
4. Cytidine triphosphate + PA(22:5(4Z,7Z,10Z,13Z,16Z)/18:2(9Z,12Z)) => Pyrophosphate + CDP-DG(22:5(4Z,7Z,10Z,13Z,16Z)/18:2(9Z,12Z)); catalyst: Phosphatidate cytidylyltransferase 2 (CDS2)
5. CDP-DG(22:5(4Z,7Z,10Z,13Z,16Z)/18:2(9Z,12Z)) + Glycerol 3-phosphate => PGP(22:5(4Z,7Z,10Z,13Z,16Z)/18:2(9Z,12Z)) + Cytidine monophosphate; catalyst: CDP-diacylglycerol--glycerol-3-phosphate 3-phosphatidyltransferase, mitochondrial (PGS1)

Proteins:
Glycerol-3-phosphate dehydrogenase [NAD(+)], cytoplasmic (GPD1, P21695); 1-Acyl-sn-glycerol-3-phosphate acyltransferase epsilon (AGPAT5, Q9NUQ2); Phosphatidate cytidylyltransferase 2 (CDS2, O95674); CDP-diacylglycerol--glycerol-3-phosphate 3-phosphatidyltransferase, mitochondrial (PGS1, Q32NB8); Phosphatidylglycerophosphatase and protein-tyrosine phosphatase 1 (PTPMT1, Q8WUK0); Cardiolipin synthase (CRLS1, Q9UJA2); Glycerol-3-phosphate acyltransferase

Genes in the diagram:
GPAM

Metabolites:
CDP-DG(22:5(4Z,7Z,10Z,13Z,16Z)/18:2(9Z,12Z)); Coenzyme A; Cytidine monophosphate; Cytidine triphosphate; Dihydroxyacetone phosphate; Glycerol 3-phosphate; Hydrogen Ion; Linoleoyl-CoA; LysoPA(22:5(4Z,7Z,10Z,13Z,16Z)/0:0); NAD; NADH; Osbondoyl-CoA; PA(22:5(4Z,7Z,10Z,13Z,16Z)/18:2(9Z,12Z)); PG(16:0/16:0); PGP(22:5(4Z,7Z,10Z,13Z,16Z)/18:2(9Z,12Z)); Phosphate; Pyrophosphate; Water

References:
PMID 16678169, PMID 21173190, PMID 22409430, PMID 16460752, PMID 24549054, PMID 7772607, PMID 14702039, PMID 17974005